Sulfur metabolism - Chlamydia pecorum P787
KEGG pathway cpec00920
Organism: Chlamydia pecorum P787 (Prokaryotes > Bacteria > Chlamydiota > Chlamydia)
Projected from a reference pathway through KEGG orthologs, so not all of it need apply to this organism.
Class: Metabolism > Energy metabolism

## Reactions
Sulfite <=> Hydrogen sulfide. Hydrogen sulfide + 3 NADP+ + 3 H2O <=> Sulfite + 3 NADPH + 3 H+ (R00858, EC 1.8.1.2). Catalysed by sulfite reductase (NADPH) flavoprotein alpha-component: CPE3_0200.
3'-Phosphoadenylyl sulfate => Adenylyl sulfate. 3'-Phosphoadenylyl sulfate + H2O <=> Adenylyl sulfate + Orthophosphate (R00508, EC 3.1.3.7). Catalysed by 3'(2'), 5'-bisphosphate nucleotidase: CPE3_0804.
